A KEGG organism pathway
Organism: Helicobacter pylori Gambia94/24 (Prokaryotes > Bacteria > Campylobacterota > Helicobacter) (part 1 of 4)
The steps and any description are KEGG's general ones. This genome's genes are matched to them by orthology.

## Reaction sequence 1
(1) Acetyl-[acyl-carrier protein] + Malonyl-[acyl-carrier protein] <=> Acetoacetyl-[acp]. Acetyl-[acyl-carrier protein] + Malonyl-[acyl-carrier protein] <=> Acetoacetyl-[acp] + CO2 + Acyl-carrier protein (R04355, EC 2.3.1.179). Catalysed by 3-oxoacyl-[acyl-carrier-protein] synthase II: HPGAM_02865.
(2) Acetoacetyl-[acp] <=> (3R)-3-Hydroxybutanoyl-[acyl-carrier protein]. (3R)-3-Hydroxybutanoyl-[acyl-carrier protein] + NADP+ <=> Acetoacetyl-[acp] + NADPH + H+ (R04533, EC 1.1.1.100). Catalysed by 3-oxoacyl-[acyl-carrier protein] reductase: fabG (HPGAM_02875).
(3) (3R)-3-Hydroxybutanoyl-[acyl-carrier protein] <=> But-2-enoyl-[acyl-carrier protein]. (3R)-3-Hydroxybutanoyl-[acyl-carrier protein] <=> But-2-enoyl-[acyl-carrier protein] + H2O (R04428, EC 4.2.1.59). Catalysed by 3-hydroxyacyl-[acyl-carrier-protein] dehydratase: fabZ (HPGAM_07120).
(4) But-2-enoyl-[acyl-carrier protein] <=> Butyryl-[acp]. Butyryl-[acp] + NAD+ <=> But-2-enoyl-[acyl-carrier protein] + NADH + H+ (R04429, EC 1.3.1.9). Catalysed by enoyl-[acyl-carrier protein] reductase I: HPGAM_00995. Alternatively: Butyryl-[acp] + NADP+ <=> But-2-enoyl-[acyl-carrier protein] + NADPH + H+ (R04430, EC 1.3.1.10). Catalysed by enoyl-[acyl-carrier protein] reductase I: HPGAM_00995.
(5) Butyryl-[acp] + Malonyl-[acyl-carrier protein] <=> 3-Oxohexanoyl-[acp]. Butyryl-[acp] + Malonyl-[acyl-carrier protein] <=> 3-Oxohexanoyl-[acp] + CO2 + Acyl-carrier protein (R04952, EC 2.3.1.179). Catalysed by 3-oxoacyl-[acyl-carrier-protein] synthase II: HPGAM_02865.
(6) 3-Oxohexanoyl-[acp] <=> (3R)-3-Hydroxyhexanoyl-[acyl-carrier protein]. (3R)-3-Hydroxyhexanoyl-[acyl-carrier protein] + NADP+ <=> 3-Oxohexanoyl-[acp] + NADPH + H+ (R04953, EC 1.1.1.100). Catalysed by 3-oxoacyl-[acyl-carrier protein] reductase: fabG.
(7) (3R)-3-Hydroxyhexanoyl-[acyl-carrier protein] <=> trans-Hex-2-enoyl-[acp]. (3R)-3-Hydroxyhexanoyl-[acyl-carrier protein] <=> trans-Hex-2-enoyl-[acp] + H2O (R04954, EC 4.2.1.59). Catalysed by 3-hydroxyacyl-[acyl-carrier-protein] dehydratase: fabZ.
(8) trans-Hex-2-enoyl-[acp] <=> Hexanoyl-[acp]. Hexanoyl-[acp] + NAD+ <=> trans-Hex-2-enoyl-[acp] + NADH + H+ (R04955, EC 1.3.1.9). Catalysed by enoyl-[acyl-carrier protein] reductase I: HPGAM_00995. Alternatively: Hexanoyl-[acp] + NADP+ <=> trans-Hex-2-enoyl-[acp] + NADPH + H+ (R04956, EC 1.3.1.10). Catalysed by enoyl-[acyl-carrier protein] reductase I: HPGAM_00995.
(9) Hexanoyl-[acp] + Malonyl-[acyl-carrier protein] <=> 3-Oxooctanoyl-[acp]. Hexanoyl-[acp] + Malonyl-[acyl-carrier protein] <=> 3-Oxooctanoyl-[acp] + CO2 + Acyl-carrier protein (R04957, EC 2.3.1.179). Catalysed by 3-oxoacyl-[acyl-carrier-protein] synthase II: HPGAM_02865.
(10) 3-Oxooctanoyl-[acp] <=> (3R)-3-Hydroxyoctanoyl-[acyl-carrier protein]. (3R)-3-Hydroxyoctanoyl-[acyl-carrier protein] + NADP+ <=> 3-Oxooctanoyl-[acp] + NADPH + H+ (R04536, EC 1.1.1.100). Catalysed by 3-oxoacyl-[acyl-carrier protein] reductase: fabG.
(11) (3R)-3-Hydroxyoctanoyl-[acyl-carrier protein] <=> trans-Oct-2-enoyl-[acp]. (3R)-3-Hydroxyoctanoyl-[acyl-carrier protein] <=> trans-Oct-2-enoyl-[acp] + H2O (R04537, EC 4.2.1.59). Catalysed by 3-hydroxyacyl-[acyl-carrier-protein] dehydratase: fabZ.
(12) trans-Oct-2-enoyl-[acp] <=> Octanoyl-[acp]. Octanoyl-[acp] + NAD+ <=> trans-Oct-2-enoyl-[acp] + NADH + H+ (R04958, EC 1.3.1.9). Catalysed by enoyl-[acyl-carrier protein] reductase I: HPGAM_00995. Alternatively: Octanoyl-[acp] + NADP+ <=> trans-Oct-2-enoyl-[acp] + NADPH + H+ (R04959, EC 1.3.1.10). Catalysed by enoyl-[acyl-carrier protein] reductase I: HPGAM_00995.
(13) Octanoyl-[acp] + Malonyl-[acyl-carrier protein] <=> 3-Oxodecanoyl-[acp]. Octanoyl-[acp] + Malonyl-[acyl-carrier protein] <=> 3-Oxodecanoyl-[acp] + CO2 + Acyl-carrier protein (R04960, EC 2.3.1.179). Catalysed by 3-oxoacyl-[acyl-carrier-protein] synthase II: HPGAM_02865.
(14) 3-Oxodecanoyl-[acp] <=> (3R)-3-Hydroxydecanoyl-[acyl-carrier protein]. (3R)-3-Hydroxydecanoyl-[acyl-carrier protein] + NADP+ <=> 3-Oxodecanoyl-[acp] + NADPH (R04534, EC 1.1.1.100). Catalysed by 3-oxoacyl-[acyl-carrier protein] reductase: fabG.
(15) (3R)-3-Hydroxydecanoyl-[acyl-carrier protein] <=> trans-Dec-2-enoyl-[acp]. (3R)-3-Hydroxydecanoyl-[acyl-carrier protein] <=> trans-Dec-2-enoyl-[acp] + H2O (R04535, EC 4.2.1.59). Catalysed by 3-hydroxyacyl-[acyl-carrier-protein] dehydratase: fabZ.
(16) trans-Dec-2-enoyl-[acp] <=> Decanoyl-[acp]. Decanoyl-[acp] + NAD+ <=> trans-Dec-2-enoyl-[acp] + NADH + H+ (R04961, EC 1.3.1.9). Catalysed by enoyl-[acyl-carrier protein] reductase I: HPGAM_00995. Alternatively: Decanoyl-[acp] + NADP+ <=> trans-Dec-2-enoyl-[acp] + NADPH + H+ (R04962, EC 1.3.1.10). Catalysed by enoyl-[acyl-carrier protein] reductase I: HPGAM_00995.
(17) Decanoyl-[acp] + Malonyl-[acyl-carrier protein] <=> 3-Oxododecanoyl-[acp]. Decanoyl-[acp] + Malonyl-[acyl-carrier protein] <=> 3-Oxododecanoyl-[acp] + CO2 + Acyl-carrier protein (R04963, EC 2.3.1.179). Catalysed by 3-oxoacyl-[acyl-carrier-protein] synthase II: HPGAM_02865.
(18) 3-Oxododecanoyl-[acp] <=> (3R)-3-Hydroxydodecanoyl-[acyl-carrier protein]. (3R)-3-Hydroxydodecanoyl-[acyl-carrier protein] + NADP+ <=> 3-Oxododecanoyl-[acp] + NADPH + H+ (R04964, EC 1.1.1.100). Catalysed by 3-oxoacyl-[acyl-carrier protein] reductase: fabG.
(19) (3R)-3-Hydroxydodecanoyl-[acyl-carrier protein] <=> trans-Dodec-2-enoyl-[acp]. (3R)-3-Hydroxydodecanoyl-[acyl-carrier protein] <=> trans-Dodec-2-enoyl-[acp] + H2O (R04965, EC 4.2.1.59). Catalysed by 3-hydroxyacyl-[acyl-carrier-protein] dehydratase: fabZ.
(20) trans-Dodec-2-enoyl-[acp] <=> Dodecanoyl-[acyl-carrier protein]. Dodecanoyl-[acyl-carrier protein] + NAD+ <=> trans-Dodec-2-enoyl-[acp] + NADH + H+ (R04724, EC 1.3.1.9). Catalysed by enoyl-[acyl-carrier protein] reductase I: HPGAM_00995. Alternatively: Dodecanoyl-[acyl-carrier protein] + NADP+ <=> trans-Dodec-2-enoyl-[acp] + NADPH + H+ (R04725, EC 1.3.1.10). Catalysed by enoyl-[acyl-carrier protein] reductase I: HPGAM_00995.
(21) Dodecanoyl-[acyl-carrier protein] + Malonyl-[acyl-carrier protein] <=> 3-Oxotetradecanoyl-[acp]. Dodecanoyl-[acyl-carrier protein] + Malonyl-[acyl-carrier protein] <=> 3-Oxotetradecanoyl-[acp] + CO2 + Acyl-carrier protein (R04726, EC 2.3.1.179). Catalysed by 3-oxoacyl-[acyl-carrier-protein] synthase II: HPGAM_02865.
(22) 3-Oxotetradecanoyl-[acp] <=> (3R)-3-Hydroxytetradecanoyl-[acyl-carrier protein]. (3R)-3-Hydroxytetradecanoyl-[acyl-carrier protein] + NADP+ <=> 3-Oxotetradecanoyl-[acp] + NADPH + H+ (R04566, EC 1.1.1.100). Catalysed by 3-oxoacyl-[acyl-carrier protein] reductase: fabG.
(23) (3R)-3-Hydroxytetradecanoyl-[acyl-carrier protein] <=> trans-Tetradec-2-enoyl-[acp]. (3R)-3-Hydroxytetradecanoyl-[acyl-carrier protein] <=> trans-Tetradec-2-enoyl-[acp] + H2O (R04568, EC 4.2.1.59). Catalysed by 3-hydroxyacyl-[acyl-carrier-protein] dehydratase: fabZ.
(24) trans-Tetradec-2-enoyl-[acp] <=> Tetradecanoyl-[acp]. Tetradecanoyl-[acp] + NAD+ <=> trans-Tetradec-2-enoyl-[acp] + NADH + H+ (R04966, EC 1.3.1.9). Catalysed by enoyl-[acyl-carrier protein] reductase I: HPGAM_00995. Alternatively: Tetradecanoyl-[acp] + NADP+ <=> trans-Tetradec-2-enoyl-[acp] + NADPH + H+ (R04967, EC 1.3.1.10). Catalysed by enoyl-[acyl-carrier protein] reductase I: HPGAM_00995.
(25) Tetradecanoyl-[acp] + Malonyl-[acyl-carrier protein] <=> 3-Oxohexadecanoyl-[acp]. Tetradecanoyl-[acp] + Malonyl-[acyl-carrier protein] <=> 3-Oxohexadecanoyl-[acp] + CO2 + Acyl-carrier protein (R04968, EC 2.3.1.179). Catalysed by 3-oxoacyl-[acyl-carrier-protein] synthase II: HPGAM_02865.
(26) 3-Oxohexadecanoyl-[acp] <=> (3R)-3-Hydroxypalmitoyl-[acyl-carrier protein]. (3R)-3-Hydroxypalmitoyl-[acyl-carrier protein] + NADP+ <=> 3-Oxohexadecanoyl-[acp] + NADPH + H+ (R04543, EC 1.1.1.100). Catalysed by 3-oxoacyl-[acyl-carrier protein] reductase: fabG.
(27) (3R)-3-Hydroxypalmitoyl-[acyl-carrier protein] <=> trans-Hexadec-2-enoyl-[acp]. (3R)-3-Hydroxypalmitoyl-[acyl-carrier protein] <=> trans-Hexadec-2-enoyl-[acp] + H2O (R04544, EC 4.2.1.59). Catalysed by 3-hydroxyacyl-[acyl-carrier-protein] dehydratase: fabZ.
(28) trans-Hexadec-2-enoyl-[acp] <=> Hexadecanoyl-[acp]. Hexadecanoyl-[acp] + NAD+ <=> trans-Hexadec-2-enoyl-[acp] + NADH + H+ (R04969, EC 1.3.1.9). Catalysed by enoyl-[acyl-carrier protein] reductase I: HPGAM_00995. Alternatively: Hexadecanoyl-[acp] + NADP+ <=> trans-Hexadec-2-enoyl-[acp] + NADPH + H+ (R04970, EC 1.3.1.10). Catalysed by enoyl-[acyl-carrier protein] reductase I: HPGAM_00995.

## Reaction sequence 2
(1) L-Glutamate <=> L-Glutamyl-tRNA(Glu). tRNA(Glu) + L-Glutamate + ATP <=> L-Glutamyl-tRNA(Glu) + Diphosphate + AMP (R05578, EC 6.1.1.17, 6.1.1.24). Catalysed by glutamyl-tRNA synthetase: gltX (HPGAM_02420); nondiscriminating glutamyl-tRNA synthetase: HPGAM_03320.
(2) L-Glutamyl-tRNA(Glu) <=> (S)-4-Amino-5-oxopentanoate. L-Glutamyl-tRNA(Glu) + NADPH + H+ <=> (S)-4-Amino-5-oxopentanoate + tRNA(Glu) + NADP+ (R04109, EC 1.2.1.70). Catalysed by glutamyl-tRNA reductase: hemA (HPGAM_01365).
(3) (S)-4-Amino-5-oxopentanoate <=> 5-Aminolevulinate. 5-Aminolevulinate <=> (S)-4-Amino-5-oxopentanoate (R02272, EC 5.4.3.8). Catalysed by glutamate-1-semialdehyde 2,1-aminomutase: HPGAM_01710.
(4) 5-Aminolevulinate <=> Porphobilinogen. 2 5-Aminolevulinate <=> Porphobilinogen + 2 H2O (R00036, EC 4.2.1.24). Catalysed by porphobilinogen synthase: HPGAM_00840.
(5) Porphobilinogen <=> Hydroxymethylbilane. 4 Porphobilinogen + H2O <=> Hydroxymethylbilane + 4 Ammonia (R00084, EC 2.5.1.61). Catalysed by hydroxymethylbilane synthase: hemC (HPGAM_01355).
(6) Hydroxymethylbilane <=> Uroporphyrinogen III. Hydroxymethylbilane <=> Uroporphyrinogen III + H2O (R03165, EC 4.2.1.75). Catalysed by uroporphyrinogen-III synthase: hemD (HPGAM_06315).
(7) Uroporphyrinogen III <=> Coproporphyrinogen III. Uroporphyrinogen III <=> Coproporphyrinogen III + 4 CO2 (R03197, EC 4.1.1.37). Catalysed by uroporphyrinogen decarboxylase: hemE (HPGAM_03115).
(8) Coproporphyrinogen III <=> Protoporphyrinogen IX. Coproporphyrinogen III + 2 S-Adenosyl-L-methionine <=> Protoporphyrinogen IX + 2 CO2 + 2 L-Methionine + 2 5'-Deoxyadenosine (R06895, EC 1.3.98.3). Catalysed by oxygen-independent coproporphyrinogen III oxidase: HPGAM_03440.
(9) Protoporphyrinogen IX <=> Protoporphyrin. Protoporphyrinogen IX + 3 Acceptor <=> Protoporphyrin + 3 Reduced acceptor (R12605, EC 1.3.99.-). Catalysed by protoporphyrinogen IX oxidase: HPGAM_07810.
(10) Protoporphyrin <=> Heme. Protoporphyrin + Fe2+ <=> Heme + 2 H+ (R00310, EC 4.98.1.1). Catalysed by protoporphyrin/coproporphyrin ferrochelatase: hemH (HPGAM_05535).

## Reaction sequence 3
(1) ADP <=> dADP. dADP + Thioredoxin disulfide + H2O <=> Thioredoxin + ADP (R02017, EC 1.17.4.1). Catalysed by ribonucleoside-diphosphate reductase alpha chain: HPGAM_03500; ribonucleoside-diphosphate reductase beta chain: nrdF (HPGAM_05605).
(2) dADP <=> dATP. ATP + dADP <=> ADP + dATP (R01137, EC 2.7.4.6). Catalysed by nucleoside-diphosphate kinase: ndk (HPGAM_01130).
(3) New starting compound: GDP <=> dGDP. dGDP + Thioredoxin disulfide + H2O <=> GDP + Thioredoxin (R02019, EC 1.17.4.1). Catalysed by ribonucleoside-diphosphate reductase alpha chain: HPGAM_03500; ribonucleoside-diphosphate reductase beta chain: nrdF.
(4) dGDP <=> dGTP. ATP + dGDP <=> ADP + dGTP (R01857, EC 2.7.4.6). Catalysed by nucleoside-diphosphate kinase: ndk.
(5) New starting compound: CDP <=> dCDP. dCDP + Thioredoxin disulfide + H2O <=> Thioredoxin + CDP (R02024, EC 1.17.4.1). Catalysed by ribonucleoside-diphosphate reductase alpha chain: HPGAM_03500; ribonucleoside-diphosphate reductase beta chain: nrdF.
(6) dCDP <=> dCTP. ATP + dCDP <=> ADP + dCTP (R02326, EC 2.7.4.6). Catalysed by nucleoside-diphosphate kinase: ndk.
(7) New starting compound: UDP <=> dUDP. dUDP + Thioredoxin disulfide + H2O <=> Thioredoxin + UDP (R02018, EC 1.17.4.1). Catalysed by ribonucleoside-diphosphate reductase alpha chain: HPGAM_03500; ribonucleoside-diphosphate reductase beta chain: nrdF.
(8) dUDP <=> dUTP. ATP + dUDP <=> ADP + dUTP (R02331, EC 2.7.4.6). Catalysed by nucleoside-diphosphate kinase: ndk.

## Reaction sequence 4
(1) GTP <=> Formamidopyrimidine nucleoside triphosphate. GTP + H2O <=> Formamidopyrimidine nucleoside triphosphate (R00428, EC 3.5.4.16). Catalysed by GTP cyclohydrolase IA: folE (HPGAM_04790); GTP cyclohydrolase I: HPGAM_04960.
(2) Formamidopyrimidine nucleoside triphosphate <=> 2,5-Diaminopyrimidine nucleoside triphosphate. Formamidopyrimidine nucleoside triphosphate + H2O <=> 2,5-Diaminopyrimidine nucleoside triphosphate + Formate (R05046, EC 3.5.4.16). Catalysed by GTP cyclohydrolase IA: folE; GTP cyclohydrolase I: HPGAM_04960.
(3) 2,5-Diaminopyrimidine nucleoside triphosphate <=> 2,5-Diamino-6-(5'-triphosphoryl-3',4'-trihydroxy-2'-oxopentyl)-amino-4-oxopyrimidine (R05048, EC 3.5.4.16). Catalysed by GTP cyclohydrolase IA: folE; GTP cyclohydrolase I: HPGAM_04960.
(4) 2,5-Diamino-6-(5'-triphosphoryl-3',4'-trihydroxy-2'-oxopentyl)-amino-4-oxopyrimidine <=> 7,8-Dihydroneopterin 3'-triphosphate. 7,8-Dihydroneopterin 3'-triphosphate + H2O <=> 2,5-Diamino-6-(5'-triphosphoryl-3',4'-trihydroxy-2'-oxopentyl)-amino-4-oxopyrimidine (R04639, EC 3.5.4.16). Catalysed by GTP cyclohydrolase IA: folE; GTP cyclohydrolase I: HPGAM_04960.
(5) 7,8-Dihydroneopterin 3'-triphosphate <=> 6-Carboxy-5,6,7,8-tetrahydropterin. 7,8-Dihydroneopterin 3'-triphosphate + H2O <=> 6-Carboxy-5,6,7,8-tetrahydropterin + Acetaldehyde + Triphosphate (R09959, EC 4.1.2.50). Catalysed by 6-pyruvoyltetrahydropterin/6-carboxytetrahydropterin synthase: HPGAM_04810.
(6) 6-Carboxy-5,6,7,8-tetrahydropterin <=> 7-Carboxy-7-carbaguanine. 6-Carboxy-5,6,7,8-tetrahydropterin <=> 7-Carboxy-7-carbaguanine + Ammonia (R10002, EC 4.3.99.3). Catalysed by 7-carboxy-7-deazaguanine synthase: HPGAM_04815.
(7) 7-Carboxy-7-carbaguanine <=> 7-Cyano-7-carbaguanine. 2 ATP + Ammonia + 7-Carboxy-7-carbaguanine <=> 2 AMP + 2 Diphosphate + 7-Cyano-7-carbaguanine (R09978, EC 6.3.4.20). Catalysed by 7-cyano-7-deazaguanine synthase: HPGAM_03285.
(8) 7-Cyano-7-carbaguanine <=> 7-Aminomethyl-7-carbaguanine. 7-Aminomethyl-7-carbaguanine + 2 NADP+ <=> 7-Cyano-7-carbaguanine + 2 NADPH + 2 H+ (R07605, EC 1.7.1.13). Catalysed by 7-cyano-7-deazaguanine reductase: HPGAM_07220.

## Reaction sequence 5
(1) Phosphoenolpyruvate + D-Erythrose 4-phosphate <=> 2-Dehydro-3-deoxy-D-arabino-heptonate 7-phosphate. Phosphoenolpyruvate + D-Erythrose 4-phosphate + H2O <=> 2-Dehydro-3-deoxy-D-arabino-heptonate 7-phosphate + Orthophosphate (R01826, EC 2.5.1.54). Catalysed by 3-deoxy-7-phosphoheptulonate synthase: HPGAM_00695.
(2) 2-Dehydro-3-deoxy-D-arabino-heptonate 7-phosphate <=> 3-Dehydroquinate. 2-Dehydro-3-deoxy-D-arabino-heptonate 7-phosphate <=> 3-Dehydroquinate + Orthophosphate (R03083, EC 4.2.3.4). Catalysed by 3-dehydroquinate synthase: aroB (HPGAM_01590).
(3) 3-Dehydroquinate <=> 3-Dehydroshikimate. 3-Dehydroquinate <=> 3-Dehydroshikimate + H2O (R03084, EC 4.2.1.10). Catalysed by 3-dehydroquinate dehydratase II: HPGAM_02210.
(4) 3-Dehydroshikimate <=> Shikimate. Shikimate + NADP+ <=> 3-Dehydroshikimate + NADPH + H+ (R02413, EC 1.1.1.25). Catalysed by shikimate dehydrogenase: aroE (HPGAM_06465).
(5) Shikimate <=> Shikimate 3-phosphate. ATP + Shikimate <=> ADP + Shikimate 3-phosphate (R02412, EC 2.7.1.71). Catalysed by shikimate kinase: aroK (HPGAM_00815).
(6) Shikimate 3-phosphate <=> 5-O-(1-Carboxyvinyl)-3-phosphoshikimate. Phosphoenolpyruvate + Shikimate 3-phosphate <=> Orthophosphate + 5-O-(1-Carboxyvinyl)-3-phosphoshikimate (R03460, EC 2.5.1.19). Catalysed by 3-phosphoshikimate 1-carboxyvinyltransferase: HPGAM_05410.
(7) 5-O-(1-Carboxyvinyl)-3-phosphoshikimate <=> Chorismate. 5-O-(1-Carboxyvinyl)-3-phosphoshikimate <=> Chorismate + Orthophosphate (R01714, EC 4.2.3.5). Catalysed by chorismate synthase: HPGAM_03430.

## Reaction sequence 6
(1) Oxaloacetate + Acetyl-CoA <=> Citrate. Citrate + CoA <=> Acetyl-CoA + H2O + Oxaloacetate (R00351, EC 2.3.3.1). Catalysed by citrate synthase: gltA (HPGAM_00125).
(2) Citrate <=> Isocitrate. Citrate <=> cis-Aconitate + H2O (R01325, EC 4.2.1.3). Catalysed by aconitate hydratase 2 / 2-methylisocitrate dehydratase: HPGAM_04020. Then: Isocitrate <=> cis-Aconitate + H2O (R01900, EC 4.2.1.3). Catalysed by aconitate hydratase 2 / 2-methylisocitrate dehydratase: HPGAM_04020. Alternatively: Citrate <=> Isocitrate (R01324, EC 4.2.1.3). Catalysed by aconitate hydratase 2 / 2-methylisocitrate dehydratase: HPGAM_04020.
(3) Isocitrate <=> 2-Oxoglutarate. Isocitrate + NADP+ <=> Oxalosuccinate + NADPH + H+ (R01899, EC 1.1.1.42). Catalysed by isocitrate dehydrogenase: HPGAM_00130. Then: Oxalosuccinate <=> 2-Oxoglutarate + CO2 (R00268, EC 1.1.1.42). Catalysed by isocitrate dehydrogenase: HPGAM_00130. Alternatively: Isocitrate + NADP+ <=> 2-Oxoglutarate + CO2 + NADPH + H+ (R00267, EC 1.1.1.42). Catalysed by isocitrate dehydrogenase: HPGAM_00130.

## Reaction sequence 7
(1) D-Fructose 6-phosphate <=> D-Glucosamine 6-phosphate. L-Glutamine + D-Fructose 6-phosphate <=> L-Glutamate + D-Glucosamine 6-phosphate (R00768, EC 2.6.1.16). Catalysed by glutamine---fructose-6-phosphate transaminase (isomerizing): HPGAM_08075.
(2) D-Glucosamine 6-phosphate <=> alpha-D-Glucosamine 1-phosphate. alpha-D-Glucosamine 1-phosphate <=> D-Glucosamine 6-phosphate (R02060, EC 5.4.2.10). Catalysed by phosphoglucosamine mutase: glmM (HPGAM_00405).
(3) alpha-D-Glucosamine 1-phosphate <=> N-Acetyl-alpha-D-glucosamine 1-phosphate. Acetyl-CoA + alpha-D-Glucosamine 1-phosphate <=> CoA + N-Acetyl-alpha-D-glucosamine 1-phosphate (R05332, EC 2.3.1.157). Catalysed by bifunctional UDP-N-acetylglucosamine pyrophosphorylase / glucosamine-1-phosphate N-acetyltransferase: glmU (HPGAM_03515).
(4) N-Acetyl-alpha-D-glucosamine 1-phosphate <=> UDP-N-acetyl-alpha-D-glucosamine. UTP + N-Acetyl-alpha-D-glucosamine 1-phosphate <=> Diphosphate + UDP-N-acetyl-alpha-D-glucosamine (R00416, EC 2.7.7.23). Catalysed by bifunctional UDP-N-acetylglucosamine pyrophosphorylase / glucosamine-1-phosphate N-acetyltransferase: glmU.
(5) UDP-N-acetyl-alpha-D-glucosamine <=> UDP-N-acetyl-3-(1-carboxyvinyl)-D-glucosamine. Phosphoenolpyruvate + UDP-N-acetyl-alpha-D-glucosamine <=> UDP-N-acetyl-3-(1-carboxyvinyl)-D-glucosamine + Orthophosphate (R00660, EC 2.5.1.7). Catalysed by UDP-N-acetylglucosamine 1-carboxyvinyltransferase: HPGAM_03345.
(6) UDP-N-acetyl-3-(1-carboxyvinyl)-D-glucosamine <=> UDP-N-acetylmuramate. UDP-N-acetylmuramate + NAD+ <=> UDP-N-acetyl-3-(1-carboxyvinyl)-D-glucosamine + NADH + H+ (R03191, EC 1.3.1.98). Catalysed by UDP-N-acetylmuramate dehydrogenase: murB (HPGAM_07250). Alternatively: UDP-N-acetylmuramate + NADP+ <=> UDP-N-acetyl-3-(1-carboxyvinyl)-D-glucosamine + NADPH + H+ (R03192, EC 1.3.1.98). Catalysed by UDP-N-acetylmuramate dehydrogenase: murB.

## Reaction sequence 8
(1) Chorismate <=> Anthranilate. Chorismate + Ammonia <=> Anthranilate + Pyruvate + H2O (R00985, EC 4.1.3.27). Catalysed by anthranilate synthase component I: HPGAM_06635; anthranilate synthase component II: HPGAM_06630. Alternatively: Chorismate + L-Glutamine <=> Anthranilate + Pyruvate + L-Glutamate (R00986, EC 4.1.3.27). Catalysed by anthranilate synthase component I: HPGAM_06635; anthranilate synthase component II: HPGAM_06630.
(2) Anthranilate <=> N-(5-Phospho-D-ribosyl)anthranilate. N-(5-Phospho-D-ribosyl)anthranilate + Diphosphate <=> Anthranilate + 5-Phospho-alpha-D-ribose 1-diphosphate (R01073, EC 2.4.2.18). Catalysed by anthranilate phosphoribosyltransferase: trpD (HPGAM_06625).
(3) N-(5-Phospho-D-ribosyl)anthranilate <=> 1-(2-Carboxyphenylamino)-1-deoxy-D-ribulose 5-phosphate (R03509, EC 5.3.1.24). Catalysed by indole-3-glycerol phosphate synthase / phosphoribosylanthranilate isomerase: HPGAM_06620.
(4) 1-(2-Carboxyphenylamino)-1-deoxy-D-ribulose 5-phosphate <=> Indoleglycerol phosphate. 1-(2-Carboxyphenylamino)-1-deoxy-D-ribulose 5-phosphate <=> Indoleglycerol phosphate + CO2 + H2O (R03508, EC 4.1.1.48). Catalysed by indole-3-glycerol phosphate synthase: HPGAM_01555; indole-3-glycerol phosphate synthase / phosphoribosylanthranilate isomerase: HPGAM_06620.
(5) Indoleglycerol phosphate <=> L-Tryptophan. L-Serine + Indoleglycerol phosphate <=> L-Tryptophan + D-Glyceraldehyde 3-phosphate + H2O (R02722, EC 4.2.1.20). Catalysed by tryptophan synthase alpha chain: trpA (HPGAM_06610); tryptophan synthase beta chain: HPGAM_06615.

## Reaction sequence 9
(1) L-Aspartate <=> 4-Phospho-L-aspartate. ATP + L-Aspartate <=> ADP + 4-Phospho-L-aspartate (R00480, EC 2.7.2.4). Catalysed by aspartate kinase: HPGAM_06345.
(2) 4-Phospho-L-aspartate <=> L-Aspartate 4-semialdehyde. L-Aspartate 4-semialdehyde + Orthophosphate + NADP+ <=> 4-Phospho-L-aspartate + NADPH + H+ (R02291, EC 1.2.1.11). Catalysed by aspartate-semialdehyde dehydrogenase: HPGAM_06160.
(3) L-Aspartate 4-semialdehyde <=> L-Homoserine. L-Homoserine + NAD+ <=> L-Aspartate 4-semialdehyde + NADH + H+ (R01773, EC 1.1.1.3). Catalysed by homoserine dehydrogenase: HPGAM_04240. Alternatively: L-Homoserine + NADP+ <=> L-Aspartate 4-semialdehyde + NADPH + H+ (R01775, EC 1.1.1.3). Catalysed by homoserine dehydrogenase: HPGAM_04240.
(4) L-Homoserine <=> O-Phospho-L-homoserine. ATP + L-Homoserine <=> ADP + O-Phospho-L-homoserine (R01771, EC 2.7.1.39). Catalysed by homoserine kinase: HPGAM_02150.
(5) O-Phospho-L-homoserine <=> L-Threonine. O-Phospho-L-homoserine + H2O <=> L-Threonine + Orthophosphate (R01466, EC 4.2.3.1). Catalysed by threonine synthase: HPGAM_00530.

## Reaction sequence 10
(1) UDP <=> dUDP. Reaction R02018 (HPGAM_03500, nrdF), as in step 7 of reaction sequence 3.
(2) dUDP <=> dUTP. Reaction R02331 (ndk), as in step 8 of reaction sequence 3.
(3) dUTP <=> dUMP. dUTP + H2O <=> dUMP + Diphosphate (R02100, EC 3.6.1.23). Catalysed by dUTP diphosphatase: dut (HPGAM_04450).
(4) dUMP <=> dTMP. 5,10-Methylenetetrahydrofolate + dUMP + NADPH + H+ <=> Tetrahydrofolate + dTMP + NADP+ (R06613, EC 2.1.1.148). Catalysed by thymidylate synthase (FAD): thyX (HPGAM_08080).
(5) dTMP <=> dTDP. ATP + dTMP <=> ADP + dTDP (R02094, EC 2.7.4.9). Catalysed by dTMP kinase: tmk (HPGAM_07755).
(6) dTDP <=> dTTP. ATP + dTDP <=> ADP + dTTP (R02093, EC 2.7.4.6). Catalysed by nucleoside-diphosphate kinase: ndk.

## Reaction sequence 11
(1) UDP-N-acetyl-alpha-D-glucosamine <=> UDP-2-acetamido-2,6-dideoxy-beta-L-arabino-hexos-4-ulose. UDP-N-acetyl-alpha-D-glucosamine <=> UDP-2-acetamido-2,6-dideoxy-beta-L-arabino-hexos-4-ulose + H2O (R09697, EC 4.2.1.115). Catalysed by UDP-N-acetylglucosamine 4,6-dehydratase: HPGAM_04345.
(2) UDP-2-acetamido-2,6-dideoxy-beta-L-arabino-hexos-4-ulose <=> UDP-4-amino-4,6-dideoxy-N-acetyl-beta-L-altrosamine. UDP-4-amino-4,6-dideoxy-N-acetyl-beta-L-altrosamine + 2-Oxoglutarate <=> UDP-2-acetamido-2,6-dideoxy-beta-L-arabino-hexos-4-ulose + L-Glutamate (R09825, EC 2.6.1.92). Catalysed by UDP-4-amino-4,6-dideoxy-L-N-acetyl-beta-L-altrosamine transaminase: HPGAM_05595.
(3) UDP-4-amino-4,6-dideoxy-N-acetyl-beta-L-altrosamine <=> UDP-2,4-bis(acetamido)-2,4,6-trideoxy-beta-L-altropyranose. UDP-4-amino-4,6-dideoxy-N-acetyl-beta-L-altrosamine + Acetyl-CoA <=> UDP-2,4-bis(acetamido)-2,4,6-trideoxy-beta-L-altropyranose + CoA (R09842, EC 2.3.1.202). Catalysed by UDP-4-amino-4,6-dideoxy-N-acetyl-beta-L-altrosamine N-acetyltransferase: HPGAM_01820.
(4) UDP-2,4-bis(acetamido)-2,4,6-trideoxy-beta-L-altropyranose <=> 2,4-Bis(acetamido)-2,4,6-trideoxy-beta-L-altropyranose. UDP-2,4-bis(acetamido)-2,4,6-trideoxy-beta-L-altropyranose + H2O <=> 2,4-Bis(acetamido)-2,4,6-trideoxy-beta-L-altropyranose + UDP (R09834, EC 3.6.1.57). Catalysed by UDP-2,4-diacetamido-2,4,6-trideoxy-beta-L-altropyranose hydrolase: HPGAM_01815.
(5) 2,4-Bis(acetamido)-2,4,6-trideoxy-beta-L-altropyranose <=> Pseudaminic acid. 2,4-Bis(acetamido)-2,4,6-trideoxy-beta-L-altropyranose + Phosphoenolpyruvate + H2O <=> Pseudaminic acid + Orthophosphate (R09841, EC 2.5.1.97). Catalysed by pseudaminic acid synthase: HPGAM_00920.
(6) Pseudaminic acid <=> CMP-pseudaminic acid. Pseudaminic acid + CTP <=> CMP-pseudaminic acid + Diphosphate (R09843, EC 2.7.7.81). Catalysed by pseudaminic acid cytidylyltransferase: HPGAM_01810.

## Reaction sequence 12
(1) IMP <=> Xanthosine 5'-phosphate. IMP + NAD+ + H2O <=> Xanthosine 5'-phosphate + NADH + H+ (R01130, EC 1.1.1.205). Catalysed by IMP dehydrogenase: HPGAM_04280.
(2) Xanthosine 5'-phosphate <=> GMP. ATP + Xanthosine 5'-phosphate + Ammonia <=> AMP + Diphosphate + GMP (R01230, EC 6.3.5.2). Catalysed by GMP synthase (glutamine-hydrolysing): guaA (HPGAM_05370). Alternatively: ATP + Xanthosine 5'-phosphate + L-Glutamine + H2O <=> AMP + Diphosphate + GMP + L-Glutamate (R01231, EC 6.3.5.2). Catalysed by GMP synthase (glutamine-hydrolysing): guaA.
(3) GMP <=> GDP. ATP + GMP <=> ADP + GDP (R00332, EC 2.7.4.8). Catalysed by guanylate kinase: gmk (HPGAM_01785).
(4) GDP <=> GTP. ATP + GDP <=> ADP + GTP (R00330, EC 2.7.4.6). Catalysed by nucleoside-diphosphate kinase: ndk.

## Reaction sequence 13
(1) UMP <=> UDP. ATP + UMP <=> ADP + UDP (R00158, EC 2.7.4.22). Catalysed by uridylate kinase: pyrH (HPGAM_04010).
(2) UDP <=> UTP. ATP + UDP <=> ADP + UTP (R00156, EC 2.7.4.6). Catalysed by nucleoside-diphosphate kinase: ndk.
(3) UTP <=> CTP. ATP + UTP + Ammonia <=> ADP + Orthophosphate + CTP (R00571, EC 6.3.4.2). Catalysed by CTP synthase: pyrG (HPGAM_01885). Alternatively: ATP + UTP + L-Glutamine + H2O <=> ADP + Orthophosphate + CTP + L-Glutamate (R00573, EC 6.3.4.2). Catalysed by CTP synthase: pyrG.
(4) CTP <=> CDP. ATP + CDP <=> ADP + CTP (R00570, EC 2.7.4.6). Catalysed by nucleoside-diphosphate kinase: ndk.

## Reaction sequence 14
(1) Sedoheptulose 7-phosphate <=> D-glycero-beta-D-manno-Heptose 7-phosphate (R05645, EC 5.3.1.28). Catalysed by D-sedoheptulose 7-phosphate isomerase: HPGAM_04410.
(2) D-glycero-beta-D-manno-Heptose 7-phosphate <=> D-glycero-beta-D-manno-Heptose 1,7-bisphosphate. ATP + D-glycero-beta-D-manno-Heptose 7-phosphate <=> ADP + D-glycero-beta-D-manno-Heptose 1,7-bisphosphate (R05646, EC 2.7.1.167). Catalysed by D-beta-D-heptose 7-phosphate kinase / D-beta-D-heptose 1-phosphate adenosyltransferase: HPGAM_04415.
(3) D-glycero-beta-D-manno-Heptose 1,7-bisphosphate <=> D-glycero-beta-D-manno-Heptose 1-phosphate. D-glycero-beta-D-manno-Heptose 1,7-bisphosphate + H2O <=> D-glycero-beta-D-manno-Heptose 1-phosphate + Orthophosphate (R05647, EC 3.1.3.82). Catalysed by D-glycero-D-manno-heptose 1,7-bisphosphate phosphatase: HPGAM_04425.
(4) D-glycero-beta-D-manno-Heptose 1-phosphate <=> ADP-D-glycero-beta-D-manno-heptose. ATP + D-glycero-beta-D-manno-Heptose 1-phosphate <=> Diphosphate + ADP-D-glycero-beta-D-manno-heptose (R05644, EC 2.7.7.70). Catalysed by D-beta-D-heptose 7-phosphate kinase / D-beta-D-heptose 1-phosphate adenosyltransferase: HPGAM_04415.
(5) ADP-D-glycero-beta-D-manno-heptose <=> ADP-L-glycero-beta-D-manno-heptose (R05176, EC 5.1.3.20). Catalysed by ADP-L-glycero-D-manno-heptose 6-epimerase: HPGAM_04420.

## Reaction sequence 15
(1) D-Fructose 6-phosphate + D-Glyceraldehyde 3-phosphate <=> D-Erythrose 4-phosphate + D-Xylulose 5-phosphate (R01067, EC 2.2.1.1). Catalysed by transketolase: HPGAM_01960.
(2) D-Erythrose 4-phosphate + D-Fructose 6-phosphate <=> Sedoheptulose 7-phosphate + D-Glyceraldehyde 3-phosphate. Sedoheptulose 7-phosphate + D-Glyceraldehyde 3-phosphate <=> D-Erythrose 4-phosphate + D-Fructose 6-phosphate (R08575, EC 2.2.1.2). Catalysed by transaldolase: HPGAM_07865.
(3) Sedoheptulose 7-phosphate + D-Glyceraldehyde 3-phosphate <=> D-Ribose 5-phosphate + D-Xylulose 5-phosphate (R01641, EC 2.2.1.1). Catalysed by transketolase: HPGAM_01960.
(4) D-Xylulose 5-phosphate <=> D-Ribulose 5-phosphate. D-Ribulose 5-phosphate <=> D-Xylulose 5-phosphate (R01529, EC 5.1.3.1). Catalysed by ribulose-phosphate 3-epimerase: HPGAM_08180.
(5) D-Ribulose 5-phosphate <=> D-Ribose 5-phosphate. D-Ribose 5-phosphate <=> D-Ribulose 5-phosphate (R01056, EC 5.3.1.6). Catalysed by ribose 5-phosphate isomerase B: HPGAM_02955.

## Reaction sequence 16
(1) Pantothenate <=> D-4'-Phosphopantothenate. ATP + Pantothenate <=> ADP + D-4'-Phosphopantothenate (R03018, EC 2.7.1.33). Catalysed by type III pantothenate kinase: HPGAM_04435.
(2) D-4'-Phosphopantothenate <=> (R)-4'-Phosphopantothenoyl-L-cysteine. CTP + D-4'-Phosphopantothenate + L-Cysteine <=> CMP + Diphosphate + (R)-4'-Phosphopantothenoyl-L-cysteine (R04231, EC 6.3.2.5). Catalysed by phosphopantothenoylcysteine decarboxylase / phosphopantothenate---cysteine ligase: HPGAM_04350.
(3) (R)-4'-Phosphopantothenoyl-L-cysteine <=> Pantetheine 4'-phosphate. (R)-4'-Phosphopantothenoyl-L-cysteine <=> Pantetheine 4'-phosphate + CO2 (R03269, EC 4.1.1.36). Catalysed by phosphopantothenoylcysteine decarboxylase / phosphopantothenate---cysteine ligase: HPGAM_04350.
(4) Pantetheine 4'-phosphate <=> Dephospho-CoA. ATP + Pantetheine 4'-phosphate <=> Diphosphate + Dephospho-CoA (R03035, EC 2.7.7.3). Catalysed by pantetheine-phosphate adenylyltransferase: coaD (HPGAM_07760).
(5) Dephospho-CoA <=> CoA. ATP + Dephospho-CoA <=> ADP + CoA (R00130, EC 2.7.1.24). Catalysed by dephospho-CoA kinase: coaE (HPGAM_04290).

## Reaction sequence 17
(1) Pimeloyl-[acyl-carrier protein] <=> 8-Amino-7-oxononanoate. Pimeloyl-[acyl-carrier protein] + L-Alanine <=> 8-Amino-7-oxononanoate + Acyl-carrier protein + CO2 (R10124, EC 2.3.1.47). Catalysed by 8-amino-7-oxononanoate synthase: HPGAM_03075.
(2) New starting compound: Pimeloyl-CoA <=> 8-Amino-7-oxononanoate. Pimeloyl-CoA + L-Alanine <=> 8-Amino-7-oxononanoate + CoA + CO2 (R03210, EC 2.3.1.47). Catalysed by 8-amino-7-oxononanoate synthase: HPGAM_03075.
(3) 8-Amino-7-oxononanoate <=> 7,8-Diaminononanoate. S-Adenosyl-L-methionine + 8-Amino-7-oxononanoate <=> S-Adenosyl-4-methylthio-2-oxobutanoate + 7,8-Diaminononanoate (R03231, EC 2.6.1.62). Catalysed by adenosylmethionine---8-amino-7-oxononanoate aminotransferase: HPGAM_05055.
(4) 7,8-Diaminononanoate <=> Dethiobiotin. ATP + 7,8-Diaminononanoate + CO2 <=> ADP + Orthophosphate + Dethiobiotin (R03182, EC 6.3.3.3). Catalysed by dethiobiotin synthetase: HPGAM_00140.
(5) Dethiobiotin <=> Biotin. Dethiobiotin + Sulfur donor + 2 S-Adenosyl-L-methionine + 2 e- + 2 H+ <=> Biotin + 2 L-Methionine + 2 5'-Deoxyadenosine (R01078, EC 2.8.1.6). Catalysed by biotin synthase: HPGAM_07170.

## Reaction sequence 18
(1) H. pylori KDO2-lipid A <=> 1-Dephospho-KDO2-lipid A. H. pylori KDO2-lipid A + H2O <=> 1-Dephospho-KDO2-lipid A + Orthophosphate (R12201, EC 3.1.3.-). Catalysed by lipid A 1-phosphatase: HPGAM_00105.
(2) 1-Dephospho-KDO2-lipid A <=> 1-PEtN-KDO2-lipid A. Phosphatidylethanolamine + 1-Dephospho-KDO2-lipid A <=> Diacylglycerol + 1-PEtN-KDO2-lipid A (R12202, EC 2.7.8.43). Catalysed by lipid A ethanolaminephosphotransferase: HPGAM_00110.
(3) 1-PEtN-KDO2-lipid A <=> 1-PEtN-KDO-lipid A. 1-PEtN-KDO2-lipid A + H2O <=> 1-PEtN-KDO-lipid A + 3-Deoxy-D-manno-octulosonate (R12219, EC 3.2.1.144). Catalysed by 3-deoxy-D-manno-octulosonic acid-hydrolase: HPGAM_02980; 3-deoxy-D-manno-octulosonic acid-hydrolase: HPGAM_02985.
(4) 1-PEtN-KDO-lipid A <=> 4'-Dephosphorylated 1-PEtN-KDO-lipid A. 1-PEtN-KDO-lipid A + H2O <=> 4'-Dephosphorylated 1-PEtN-KDO-lipid A + Orthophosphate (R12203, EC 3.1.3.-). Catalysed by lipid A 4'-phosphatase: HPGAM_08445.
(5) 4'-Dephosphorylated 1-PEtN-KDO-lipid A <=> H. pylori KDO-lipid A. 4'-Dephosphorylated 1-PEtN-KDO-lipid A + H2O <=> H. pylori KDO-lipid A + (R)-3-(Tetradecanoyloxy)hexadecanoic acid (R12204, EC 3.1.1.-). Catalysed by lipid A 3-O-deacylase: HPGAM_03580.

## Reaction sequence 19
(1) GTP <=> (8S)-3',8-Cyclo-7,8-dihydroguanosine 5'-triphosphate. GTP + S-Adenosyl-L-methionine + Reduced acceptor <=> (8S)-3',8-Cyclo-7,8-dihydroguanosine 5'-triphosphate + 5'-Deoxyadenosine + L-Methionine + Acceptor (R09394, EC 4.1.99.22). Catalysed by GTP 3',8-cyclase: moaA (HPGAM_03965).
(2) (8S)-3',8-Cyclo-7,8-dihydroguanosine 5'-triphosphate <=> Precursor Z. (8S)-3',8-Cyclo-7,8-dihydroguanosine 5'-triphosphate + H2O <=> Precursor Z + Diphosphate (R11372, EC 4.6.1.17). Catalysed by cyclic pyranopterin monophosphate synthase: moaC (HPGAM_04115).
(3) Precursor Z <=> Molybdopterin. Precursor Z + 2 Thiocarboxy-[sulfur-carrier protein] <=> Molybdopterin + 2 Sulfur-carrier protein (R09395, EC 2.8.1.12). Catalysed by molybdopterin synthase catalytic subunit: HPGAM_04125.

The pathway described above: Metabolic pathways - Helicobacter pylori Gambia94/24
KEGG pathway heg01100
Class: Pathway map
